One subsystem of conversion (BioSystemsUM/merlinv4_paper), a genome-scale metabolic model of an organism or community that the file does not name: 4 reactions and 4 genes.
The model file names no subsystems; reactions are grouped by the subsystem or pathway that their identifiers have in BiGG, VMH, KEGG or MetaCyc, so a group may be only a fragment of its pathway.

1. L-Cystathionine+H2OH2O=>Pyruvate+Ammonium+L-Homocysteine, EC 4.4.1.8
   L-Cystathionine_C7H14N2O4S + H2O H2O_H2O -> Pyruvate_C3H3O3 + Ammonium_H4N + L-Homocysteine_C4H9NO2S  (4)
   Genes: BP0815

2. L-Homocysteine+5-Methyltetrahydrofolate=>H++5,6,7,8-Tetrahydrofolate+L-Methionine, EC 2.1.1.13
   L-Homocysteine_C4H9NO2S + 5-Methyltetrahydrofolate_C20H24N7O6 -> H+_H + 5,6,7,8-Tetrahydrofolate_C19H21N7O6 + L-Methionine_C5H11NO2S  (4)
   Genes: BP3594

3. L-Methionine+Acetyl-CoA<=>H++CoenzymeA+N-Acetylmethionine
   L-Methionine_C5H11NO2S + Acetyl-CoA_C23H34N7O17P3S <-> H+_H + Coenzyme A_C21H32N7O16P3S + N-Acetylmethionine_C7H12NO3S  (4)
   Genes: BP2495

4. ATPC10H12N5O13P3+H2OH2O+L-Methionine=>S-Adenosyl-L-methionine+Diphosphate+Phosphate, EC 2.5.1.6
   ATP C10H12N5O13P3_C10H12N5O13P3 + H2O H2O_H2O + L-Methionine_C5H11NO2S -> S-Adenosyl-L-methionine_C15H23N6O5S + Diphosphate_HO7P2 + Phosphate_HO4P  (4)
   Genes: BP3071

Subsystem: Methionine Metabolism